1262991.0 (lanl/friendlyNets): Folate biosynthesis
Organism: Firmicutes bacterium CAG:882
9 reactions and 5 genes.
The model file names no subsystems; reactions are grouped by the subsystem or pathway that their identifiers have in BiGG, VMH, KEGG or MetaCyc, so a group may be only a fragment of its pathway.

reaction | equation | compartment | EC | gene rule | PMID
ATP:2-amino-4-hydroxy-6-hydroxymethyl-7,8-dihydropteridine 6'-pyrophosphotransferase | 6-hydroxymethyl dihydropterin + ATP → AMP + H+ + 2-Amino-4-hydroxy-6-hydroxymethyl-7-8-dihydropteridinediphosphate | cytosol | 2.7.6.3 | CDD66763.1 | -
2-amino-4-hydroxy-6-hydroxymethyl-7,8-dihydropteridine-diphosphate:4-aminobenzoate 2-amino-4-hydroxydihydropteridine-6-methenyltransferase | ABEE + 2-Amino-4-hydroxy-6-hydroxymethyl-7-8-dihydropteridinediphosphate → PPi + H+ + Dihydropteroate | cytosol | 2.5.1.15 | CDD66762.1 or CDD66763.1 | -
2-amino-4-hydroxy-6-hydroxymethyl-7,8-dihydropteridine:4-aminobenzoate 2-amino-4-hydroxydihydropteridine-6-methenyltransferase | ABEE + 6-hydroxymethyl dihydropterin ⇌ H2O + Dihydropteroate | cytosol | 2.5.1.15 | CDD66762.1 or CDD66763.1 | -
7,8-dihydropteroate:L-glutamate ligase (ADP-forming) | ATP + L-Glutamate + Dihydropteroate → ADP + Phosphate + H+ + Dihydrofolate | cytosol | 6.3.2.12, 6.3.2.17 | (CDD66760.1 or CDD66726.1) and (CDD66760.1 or CDD66726.1) | -
GTP 8,9-hydrolase | H2O + GTP → Formamidopyrimidine nucleoside triphosphate | cytosol | 3.5.4.16 | CDD66761.1 | -
formamidopyrimidine nucleoside triphosphate amidohydrolase | Formamidopyrimidine nucleoside triphosphate + H2O ⇌ Formate + 2,5-Diaminopyrimidine nucleoside triphosphate + H+ | cytosol | 3.5.4.16 | CDD66761.1 | -
2,5-Diaminopyrimidine nucleoside triphosphate mutase | 2,5-Diaminopyrimidine nucleoside triphosphate ⇌ 2,5-Diamino-6-(5'-triphosphoryl-3',4'-trihydroxy-2'-oxopentyl)- amino-4-oxopyrimidine | cytosol | 3.5.4.16 | CDD66761.1 | -
2-Amino-4-hydroxy-6-(erythro-1,2,3-trihydroxypropyl) dihydropteridine triphosphate hydrolase | 2,5-Diamino-6-(5'-triphosphoryl-3',4'-trihydroxy-2'-oxopentyl)- amino-4-oxopyrimidine → 7,8-Dihydroneopterin 3'-triphosphate + H2O | cytosol | 3.5.4.16 | CDD66761.1 | -
Tetrahydrofolate:L-glutamate gamma-ligase (ADP-forming) | ATP + L-Glutamate + Tetrahydrofolate → THF-L-glutamate + ADP + Phosphate + H+ | cytosol | 6.3.2.17 | CDD66760.1 or CDD66726.1 | -